One subsystem of Lactobacillus_rhamnosus_GG_SEED_model (chan-csu/modelEcnLggExoMetabolomes), a genome-scale metabolic model of Lacticaseibacillus rhamnosus GG: 3 reactions and 2 genes.

reaction | equation | compartment | EC | gene rule | PMID
Nicotinate-nucleotide:pyrophosphate phosphoribosyltransferase | H+ + PRPP + Quinolinate -> PPi + CO2 + Nicotinate ribonucleotide | cytosol | 2.4.2.19 | unknown gene | -
ATP:nicotinamide-nucleotide adenylyltransferase | ATP + Nicotinate ribonucleotide <-> PPi + Deamido-NAD | cytosol | 2.7.7.1, 2.7.7.18 | LGG_RS08345 | -
Deamino-NAD+:ammonia ligase (AMP-forming) | ATP + NH3 + Deamido-NAD -> NAD + PPi + 2 H+ + AMP | cytosol | 6.3.1.5 | LGG_RS08935 | -

Subsystem: NAD and NADP cofactor biosynthesis global | NAD regulation